One subsystem of output_orthofinder_from_HS (PaulineGHG/aucomana), a genome-scale metabolic model of an organism or community that the file does not name: 3 reactions and 4 genes.

1. enoyl-CoA hydratase
   (2E)-dec-2-enoyl-CoA + H2O → (S)-3-hydroxydecanoyl-CoA  (cytosol)
   Genes: (EC042_4224) or (EC042_2581)

2. fatty oxidation complex, alpha subunit FadJ
   (S)-3-hydroxydecanoyl-CoA + NAD+ → 3-oxodecanoyl-CoA + NADH + H+  (cytosol)
   Genes: (EC042_4224) or (EC042_2581)

3. acetyl-CoA C-acyltransferase FadA
   3-oxodecanoyl-CoA + CoA → octanoyl-CoA + acetyl-CoA  (cytosol)
   Genes: (EC042_4223) or (EC042_2582)

Genes: EC042_4224, EC042_2581, EC042_4223, EC042_2582

Subsystem: fatty acid salvage